S97_minglc_871_04-11-2021 (andreas-wagner-uzh/community-assembly-2022): Glycine, serine and threonine metabolism
Organism: an organism or community that the file does not name
12 reactions.
The model file names no subsystems; reactions are grouped by the subsystem or pathway that their identifiers have in BiGG, VMH, KEGG or MetaCyc, so a group may be only a fragment of its pathway.

1. L-threonine ammonia-lyase
   L-Threonine -> NH3 + 2-Oxobutyrate  (cytosol)

2. Succinyl-CoA:glycine C-succinyl-transferase(decarboxylating)
   Glycine + Succinyl-CoA -> CoA + CO2 + 5aop  (cytosol)

3. L-Serine hydro-lyase (adding indoleglycerol-phosphate)
   L-Serine + 3ig3p -> H2O + L-Tryptophan + Glyceraldehyde3-phosphate  (cytosol)

4. L-Cystathionine Lysteine-lyase (deaminating)
   H2O + (2R)-2-azaniumyl-4-{[(2R)-2-azaniumyl-2-carboxylatoethyl]sulfanyl}butanoate -> NH3 + L-Cysteine + 2-Oxobutyrate  (cytosol)

5. S-Adenosyl-L-methionine:guanidinoacetate N-methyltransferase
   S-Adenosyl-L-methionine + Glycocyamine -> S-Adenosyl-homocysteine + Creatine  (cytosol)

6. Choline:oxygen 1-oxidoreductase
   O2 + chol -> H2O2 + betald  (cytosol)

7. betaine aldehyde:oxygen oxidoreductase
   H2O + O2 + betald <-> H2O2 + H+ + glyb  (cytosol)

8. Trimethylaminoacetate:L-homosysteine S-methyltransferase
   Homocysteine + glyb -> L-Methionine + Dimethylglycine  (cytosol)

9. rxn12191
   NADP + chol -> NADPH + H+ + betald  (cytosol)

10. L-serine ammonia-lyase
   L-Serine <-> NH3 + Pyruvate  (cytosol)

11. D-serine ammonia-lyase
   ser-D <-> NH3 + Pyruvate  (cytosol)

12. L-Serine hydro-lyase (adding homocysteine)
   L-Serine + H2S -> H2O + L-Cysteine  (cytosol)